Path2Models BMID000000142266: Polyketide sugar unit biosynthesis
Organism: Halothece sp. (strain PCC 7418)
4 reactions and 8 genes.
The model assigns no subsystems; reactions are grouped by the KEGG pathway of their KEGG reaction, so a group may be only a fragment of its pathway. Arrows are two-way because the pipeline did not curate directions.

- H(+) + dTDP-4-dehydro-6-deoxy-L-mannose(2-) + NADPH <-> NADP(+) + dTDP-6-deoxy-beta-L-mannose in the intracellular. dTDP-6-deoxy-L-talose:NADP+ 4-oxidoreductase (EC 1.1.1.133, 1.1.1.134), encoded by PCC7418_0375 or PCC7418_3295.
- dTDP-4-dehydro-6-deoxy-L-mannose(2-) <-> dTDP-4-dehydro-6-deoxy-alpha-D-glucose in the intracellular. dTDP-4-dehydro-6-deoxy-D-glucose 3,5-epimerase (EC 5.1.3.13), encoded by PCC7418_0374 or PCC7418_3296.
- H2O + dTDP-4-dehydro-6-deoxy-alpha-D-glucose <-> dTDP-alpha-D-glucose in the intracellular. dTDPglucose 4,6-hydro-lyase (EC 4.2.1.46), encoded by PCC7418_1369 or PCC7418_1924.
- H(+) + diphosphate(3-) + dTDP-alpha-D-glucose <-> H(+) + dTTP(3-) + alpha-D-glucose 1-phosphate(2-) in the intracellular. dTTP:alpha-D-glucose-1-phosphate thymidylyltransferase (EC 2.7.7.24, 2.7.7.33), encoded by PCC7418_0376 or PCC7418_3294.

Genes: PCC7418_0375, PCC7418_3295, PCC7418_0374, PCC7418_3296, PCC7418_1369, PCC7418_1924, PCC7418_0376, PCC7418_3294